856.21 (emmamglass/Bacterial_Pathogens_GENRE_Database): Propanoate metabolism
Organism: Fusobacterium varium
12 reactions and 27 genes.
The model file names no subsystems; reactions are grouped by the subsystem or pathway that their identifiers have in BiGG, VMH, KEGG or MetaCyc, so a group may be only a fragment of its pathway.
The model names genes by KEGG entries, such as ful:C4N20_01500. These are probably homologs, not this organism's own genes.

reaction | equation | compartment | EC | gene rule | PMID
rxn15325_c: Propane-1,2-Diol Hydro-Lyase | (2S)-propane-1,2-diol => Propanal + H2O | cytosol | 4.2.1.28 | ful:C4N20_01500 or ful:C4N20_01490 or ful:C4N20_01495 | -
rxn01710_c: Propane-1,3-diol:NAD+ 1-oxidoreductase | NADH + H+ + Propanal <=> Optal + NAD | cytosol | 1.1.1.1, 1.1.1.202 | yel:LC20_02023 or fpd:CTM68_02785 or ful:C4N20_01510 | -
rxn00990_c: Acetoacetyl-CoA:acetate CoA-transferase | Acetate + Acetoacetyl-CoA <=> Acetyl-CoA + Acetoacetate | cytosol | 2.8.3.-, 2.8.3.8 | fva:FV113G1_05320 or fva:FV113G1_05330 | -
rxn00748_c: Glycerone-Phosphate Phosphate-Lyase (Methylglyoxal-Forming) | Glycerone-phosphate => Phosphate + 2-Oxopropanal | cytosol | 4.2.3.3 | fva:FV113G1_26430 | -
rxn01056_c: Lactoyl-Coa:Propanoate Coa-Transferase | Lactoyl-CoA + Propionate <=> L-Lactate + Propionyl-CoA | cytosol | 2.8.3.-, 2.8.3.1 | cpro:CPRO_16170 or fva:FV113G1_26860 | -
rxn28107_c: PTAALT-RXN | Propionyl-CoA + Phosphate <=> Propionyl phosphate + CoA | cytosol | 2.3.1.-, 2.3.1.222, 2.3.1.8 | fva:FV113G1_09980 or ful:C4N20_01465 or fva:FV113G1_32190 or rtg:NCTC13098_06494 | -
rxn28091_c: ATP:propanoate phosphotransferase | ATP + Propionate <=> ADP + Propionyl phosphate | cytosol | 2.7.2.1, 2.7.2.15 | fva:FV113G1_09970 | -
rxn14178_c: 2-oxobutanoate:ferredoxin 2-oxidoreductase (CoA-propanoylating) | CoA + 2-Oxobutyrate + 2 Oxidizedferredoxin <=> CO2 + H+ + Propionyl-CoA + 2 Reducedferredoxin | cytosol | 1.2.7.1, 1.2.7.2 | fva:FV113G1_04700 or fva:FV113G1_04670 or fva:FV113G1_27510 or ful:C4N20_03945 or fva:FV113G1_04690 or harc:HARCEL1_04935 | -
rxn35425_c: 2-Oxobutanoate formate lyase | CoA + 2-Oxobutyrate <=> Formate + Propionyl-CoA | cytosol | 2.3.1.-, 2.3.1.54 | fva:FV113G1_01690 | -
rxn02123_c: Lactoyl-CoA hydro-lyase | Lactoyl-CoA <=> H2O + Acrylyl-CoA | cytosol | 4.2.1.54 | cbn:CbC4_1682 or fnf:BSQ88_08505 | -
rxn01615_c: Propane-1,2-diol:NAD+ oxidoreductase | 1,2-Propanediol + NAD <=> NADH + H+ + L-Lactaldehyde | cytosol | 1.1.1.77 | cpf:CPF_1046 | -
rxn00741_c: 2-Hydroxybutyrate:NAD+ oxidoreductase | 2-Hydroxybutyrate + NAD <=> NADH + H+ + 2-Oxobutyrate | cytosol | 1.1.1.27 | ful:C4N20_05575 | -